De Novo Triacylglycerol Biosynthesis TG(20:0/16:1(9Z)/20:4(5Z,8Z,11Z,14Z)) (SMP0152719)

Organism: Bos taurus
Category: Metabolite Pathway / Metabolic
Propagated by homology from SMP0019057

Description:
A triglyceride (TG, triacylglycerol, TAG, or triacylglyceride) is an ester derived from glycerol and three fatty acids. Triglycerides are the main constituents of body fat in humans and other animals, as well as vegetable fat. They are also present in the blood to enable the bidirectional transference of adipose fat and blood glucose from the liver, and are a major component of human skin oils. (Wikipedia) De novo biosynthesis of triglycerides is also known as the phosphatidic acid pathway, and it is mainly associated with the liver and adipose tissue. All membrane-localized enzymes are coloured dark green in the image. First, dihydroxyacetone phosphate (or glycerone phosphate) from glycolysis is used by the cytosolic enzyme glycerol-3-phosphate dehydrogenase [NAD(+)] to synthesize sn-glycerol 3-phosphate. Second, the mitochondrial outer membrane enzyme glycerol-3-phosphate acyltransferase esterifies an acyl-group to the sn-1 position of sn-glycerol 3-phosphate to form 1-acyl-sn-glycerol 3-phosphate (lysophosphatidic acid or LPA). The next three steps are localized to the endoplasmic reticulum membrane. The enzyme 1-acyl-sn-glycerol-3-phosphate acyltransferase converts LPA into phosphatidic acid (1,2-diacyl-sn-glycerol 3-phosphate) by esterifying an acyl-group to the sn-2 position of the glycerol backbone. Next, magnesium-dependent phosphatidate phosphatase catalyzes the conversion of phosphatidic acid into diacylglycerol. Last, the enzyme diacylglycerol O-acyltransferase synthesizes triacylglycerol from diacylglycerol and a fatty acyl-CoA.

Proteins:
Glycerol-3-phosphate dehydrogenase [NAD(+)], cytoplasmic (GPD1, Q5EA88)

Metabolites:
Arachidonyl-CoA; Coenzyme A; DG(20:0/16:1(9Z)/0:0); Dihydroxyacetone phosphate; Eicosanoyl-CoA; Glycerol 3-phosphate; Hydrogen Ion; LysoPA(20:0/0:0); NAD; NADH; PA(20:0/16:1(9Z)); Palmitoleyl-CoA; Phosphate; TG(20:0/16:1(9Z)/20:4(5Z,8Z,11Z,14Z)); Water

Reactions among these elements:
1. Dihydroxyacetone phosphate + NADH => Glycerol 3-phosphate + NAD; catalyst: Glycerol-3-phosphate dehydrogenase [NAD(+)], cytoplasmic (GPD1)
2. Eicosanoyl-CoA + Glycerol 3-phosphate => Coenzyme A + LysoPA(20:0/0:0); catalyst: Glycerol-3-phosphate acyltransferase (GNPAT)
3. LysoPA(20:0/0:0) + Palmitoleyl-CoA => Coenzyme A + PA(20:0/16:1(9Z)); catalyst: 1-Acyl-sn-glycerol-3-phosphate acyltransferase
4. PA(20:0/16:1(9Z)) + Water => DG(20:0/16:1(9Z)/0:0) + Phosphate; catalyst: Phosphatidate phosphatase
5. DG(20:0/16:1(9Z)/0:0) + Arachidonyl-CoA => TG(20:0/16:1(9Z)/20:4(5Z,8Z,11Z,14Z)) + Coenzyme A; catalyst: Diacylglycerol O-acyltransferase

References:
PMID 16305752, PMID 16276094, PMID 11860120, PMID 19393038, PMID 11827942, PMID 12077321